One subsystem of 47715.587 (emmamglass/ProbioticsAndWomensHealth), a genome-scale metabolic model of Lacticaseibacillus rhamnosus: 8 reactions and 24 genes.
The model file names no subsystems; reactions are grouped by the subsystem or pathway that their identifiers have in BiGG, VMH, KEGG or MetaCyc, so a group may be only a fragment of its pathway.
Identifiers like lro:LOCK900_0526 are KEGG genes, often of other species, which seem to stand in for this genome's matching genes.

- Selenocystathionine + H2O ⇌ Selenohomocysteine + NH3 + Pyruvate in the cytosol. Selenocystathionine L-homocysteine-lyase (deaminating) (EC 4.4.1.8), encoded by lro:LOCK900_0526 or lrg:LRHM_0815 or lro:LOCK900_0330.
- 5-Methyltetrahydropteroyltri-L-glutamate + Selenohomocysteine ⇌ Tetrahydropteroyltri-L-glutamate + Selenomethionine in the cytosol. 5-methyltetrahydropteroyltri-L-glutamate:L-selenohomocysteine Se-methyltransferase (EC 2.1.1.13, 2.1.1.14), encoded by daa:AKL17_2636 or lro:LOCK900_0693 or lro:LOCK900_0543.
- Selenomethionine + H2O ⇌ Methaneselenol + NH3 + 2-Oxobutyrate in the cytosol. Selenomethionine methanethiol-lyase (deaminating) (EC 4.4.1.1, 4.4.1.11), encoded by ppun:PP4_08180.
- Methylselenic acid + 2 NADPH + 3 H+ ⇌ Methaneselenol + 2 H2O + 2 NADP in the cytosol. methaneselenol:NADP+ oxidoreductase (EC 1.8.1.9), encoded by bif:N288_17170 or lrh:LGG_00920 or myv:G155_13275 or elm:ELI_0642 or sphz:E3D81_00260 or mauu:NCTC10437_03774 or mare:EJ994_15765 or asoc:CB4_03538.
- Selenite + 3 NADPH + 4 H+ ⇌ Selenide + 3 H2O + 3 NADP in the cytosol. Hydrogen selenide:NADP+ oxidoreductase (EC 1.8.1.-, 1.8.1.9), encoded by bif:N288_17170 or lrh:LGG_00920 or myv:G155_13275 or elm:ELI_0642 or sphz:E3D81_00260 or mauu:NCTC10437_03774 or mare:EJ994_15765 or asoc:CB4_03538.
- H2O + ATP + Selenide ⇌ Phosphate + AMP + H+ + Selenophosphate in the cytosol. Selenide,Water Dikinase (EC 2.7.9.3), encoded by halc:EY643_18935 or let:O77CONTIG1_03744.
- Selenophosphate + L-Seryl-tRNA(Sec) ⇌ L-Selenocysteinyl-tRNA(Sec) + Phosphate + 2 H+ in the cytosol. Selenocysteine synthase (EC 2.9.1.1), encoded by lro:LOCK900_2709.
- Selenate + ATP ⇌ PPi + Adenylylselenate in the cytosol. ATP:selenate adenylyltransferase (EC 2.7.7.4), encoded by rhz:RHPLAN_51790 or aar:Acear_1950 or aoy:EOV40_005375 or fer:FNB15_04195 or nio:NITINOP_1277 or rpe:RPE_1761.

Genes: lro:LOCK900_0526, lrg:LRHM_0815, lro:LOCK900_0330, bif:N288_17170, lrh:LGG_00920, myv:G155_13275, elm:ELI_0642, sphz:E3D81_00260, mauu:NCTC10437_03774, mare:EJ994_15765, asoc:CB4_03538, rhz:RHPLAN_51790, aar:Acear_1950, aoy:EOV40_005375, fer:FNB15_04195, nio:NITINOP_1277, rpe:RPE_1761, lro:LOCK900_2709, daa:AKL17_2636, lro:LOCK900_0693, lro:LOCK900_0543, ppun:PP4_08180, halc:EY643_18935, let:O77CONTIG1_03744

Subsystem: Selenocompound metabolism